Pathway: Virion - Bacteriophage lambda - Escherichia coli BL21-Gold(DE3)pLysS AG
KEGG pathway ebd03258
Organism: Escherichia coli BL21-Gold(DE3)pLysS AG (Prokaryotes > Bacteria > Enterobacteria > Escherichia)
Derived from the reference map by orthology, which does not show that the pathway is active here.
Class: Genetic Information Processing > Information processing in viruses

[Genes]
* ECBD_2868: major capsid protein E [K26961]
* ECBD_2869: lambda head decoration protein [K26962]
* HDPD: Enterobacteria phage capsid decoration protein [K26962]
* ECBD_2870: peptidase S49 [K21511; EC 3.4.21.-]
* ECBD_2871: phage portal protein, lambda family [K26963]
* ECBD_2872: Head-to-tail joining protein W gpW family protein [K26964]
* ECBD_2873: terminase GpA [K21512; EC 3.1.21.4]
* ECBD_2874: DNA packaging Nu1 [K22014]
* ECBD_2867: putative DNA-packaging protein [K26965]
* ECBD_2866: head-tail attachment protein [K26966]
* ECBD_2865: Prophage minor tail Z family protein [K26967]
* ECBD_2864: minor tail U [K26968]
* ECBD_2863: Ig domain protein group 2 domain protein [K26969]
* ECBD_2862: phage minor tail protein G [K26970]
* ECBD_2861: phage tail assembly protein T [K26971]
* ECBD_2860: phage tail tape measure protein, lambda family [K26972]
* ECBD_2859: minor tail family protein [K26973]
* ECBD_2858: phage minor tail protein L [K26974]
* ECBD_2857: NLP/P60 protein [K26975]
* ECBD_2856: lambda tail assembly I [K26976]
* ECBD_2855: Protein of unknown function DUF1983 [K26977]
